Lysine biosynthesis in an organism or community that the file does not name
Subsystem of bin88.mdl (vicru93/Community-scale-metabolic-modelling-in-AD), a genome-scale metabolic model of an organism or community that the file does not name. It holds 13 reactions and 14 genes.
The model file names no subsystems; reactions are grouped by the subsystem or pathway that their identifiers have in BiGG, VMH, KEGG or MetaCyc, so a group may be only a fragment of its pathway.

1. L-aspartate-4-semialdehyde hydro-lyase [adding pyruvate and cyclizing; (2S,4S)-4-hydroxy-2,3,4,5-tetrahydrodipicolinate-forming], EC 4.3.3.7
   Pyruvate + L-Aspartate4-semialdehyde -> H2O + H+ + (2S,4S)-4-Hydroxy-2,3,4,5-tetrahydrodipicolinate  (cytosol)
   Genes: bin88.fa_assembly.RAST.CDS.2582 and bin88.fa_assembly.RAST.CDS.2582_mRNA

2. 2,3,4,5-tetrahydrodipicolinate:NADP+ 4-oxidoreductase
   H2O + NADP + tetrahydrodipicolinate <-> NADPH + H+ + (2S,4S)-4-Hydroxy-2,3,4,5-tetrahydrodipicolinate  (cytosol)
   Genes: bin88.fa_assembly.RAST.CDS.1885_mRNA and bin88.fa_assembly.RAST.CDS.1885

3. 2,3,4,5-tetrahydrodipicolinate:NAD+ 4-oxidoreductase, EC 1.17.1.8
   H2O + NAD + tetrahydrodipicolinate <-> NADH + H+ + (2S,4S)-4-Hydroxy-2,3,4,5-tetrahydrodipicolinate  (cytosol)
   Genes: bin88.fa_assembly.RAST.CDS.1885_mRNA and bin88.fa_assembly.RAST.CDS.1885

4. rxn03012, EC 3.5.99.-
   L-2-Amino-6-oxopimelate -> H2O + H+ + tetrahydrodipicolinate  (cytosol)

5. Succinyl-CoA:2,3,4,5-tetrahydropyridine-2,6-dicarboxylate N-succinyltransferase, EC 2.3.1.117
   H2O + Succinyl-CoA + tetrahydrodipicolinate -> CoA + N-Succinyl-L-2-amino-6-oxopimelate  (cytosol)
   Genes: bin88.fa_assembly.RAST.CDS.228_mRNA and bin88.fa_assembly.RAST.CDS.228

6. 2,3,4,5-Tetrahydrodipicolinate:NADP+ oxidoreductase, EC 1.3.1.26
   NADP + tetrahydrodipicolinate <-> NADPH + H+ + Dihydrodipicolinate  (cytosol)
   Genes: bin88.fa_assembly.RAST.CDS.1885_mRNA and bin88.fa_assembly.RAST.CDS.1885

7. Acetyl-CoA:L-2,3,4,5-tetrahydrodipicolinate N2-acetyltransferase, EC 2.3.1.89
   H2O + Acetyl-CoA + tetrahydrodipicolinate -> CoA + L-2-Acetamido-6-oxopimelate  (cytosol)

8. Acetyl-L,L-diaminopimelate aminotransferase, EC 2.6.1.-
   L-2-Acetamido-6-oxopimelate + L-Glutamate -> 2-Oxoglutarate + N-acetyl-LL-2,6-diaminopimelate  (cytosol)

9. N6-Acetyl-LL-2,6-diaminoheptanedioate amidohydrolase, EC 3.5.1.47
   H2O + N-acetyl-LL-2,6-diaminopimelate <-> Acetate + LL-2,6-Diaminopimelate  (cytosol)
   Genes: bin88.fa_assembly.RAST.CDS.137 and bin88.fa_assembly.RAST.CDS.137_mRNA

10. LL-2,6-Diaminoheptanedioate 2-epimerase, EC 5.1.1.7
   LL-2,6-Diaminopimelate <-> meso-2,6-Diaminopimelate  (cytosol)
   Genes: bin88.fa_assembly.RAST.CDS.136_mRNA and bin88.fa_assembly.RAST.CDS.136

11. UDP-N-acetylmuramoyl-L-alanyl-D-glutamate:(L)-meso-2,6-diaminoheptanedioate gamma-ligase (ADP-forming), EC 6.3.2.13
   ATP + meso-2,6-Diaminopimelate + UDP-N-acetylmuramoyl-L-alanyl-D-glutamate -> ADP + Phosphate + H+ + UDP-N-acetylmuramoyl-L-alanyl-D-gamma-glutamyl-meso-2-6-diaminopimelate  (cytosol)
   Genes: bin88.fa_assembly.RAST.CDS.1690 and bin88.fa_assembly.RAST.CDS.1690_mRNA

12. UDP-N-acetylmuramoyl-L-alanyl-D-glutamyl-meso-2,6-diaminoheptanedioate:D-alanyl-D-alanine ligase(ADP-forming), EC 6.3.2.10, 6.3.2.15
   ATP + Ala-Ala + UDP-N-acetylmuramoyl-L-alanyl-D-gamma-glutamyl-meso-2-6-diaminopimelate -> ADP + Phosphate + H+ + UDP-N-acetylmuramoyl-L-alanyl-D-glutamyl-6-carboxy-L-lysyl-D-alanyl- D-alanine  (cytosol)
   Genes: bin88.fa_assembly.RAST.CDS.2167 and bin88.fa_assembly.RAST.CDS.2167_mRNA

13. meso-2,6-diaminoheptanedioate carboxy-lyase (L-lysine-forming), EC 4.1.1.20
   H+ + meso-2,6-Diaminopimelate -> CO2 + L-Lysine  (cytosol)

Genes: bin88.fa_assembly.RAST.CDS.136_mRNA, bin88.fa_assembly.RAST.CDS.136, bin88.fa_assembly.RAST.CDS.137, bin88.fa_assembly.RAST.CDS.137_mRNA, bin88.fa_assembly.RAST.CDS.1690, bin88.fa_assembly.RAST.CDS.1690_mRNA, bin88.fa_assembly.RAST.CDS.2167, bin88.fa_assembly.RAST.CDS.2167_mRNA, bin88.fa_assembly.RAST.CDS.228_mRNA, bin88.fa_assembly.RAST.CDS.228, bin88.fa_assembly.RAST.CDS.1885_mRNA, bin88.fa_assembly.RAST.CDS.1885, bin88.fa_assembly.RAST.CDS.2582, bin88.fa_assembly.RAST.CDS.2582_mRNA